AGORA2 Cutibacterium acnes 266: Vitamin B2 metabolism
Organism: Cutibacterium acnes 266
13 reactions and 12 genes.

reaction | equation | compartment | EC | gene rule | PMID
DB4PS: 3,4-Dihydroxy-2-butanone-4-phosphate synthase | D-ribulose 5-phosphate(2-) -> 3,4-dihydroxy-2-butanone 4-phosphate + Formate + H+ | cytosol | 4.1.99.12 | 909952.3.1811_6.peg | -
RBFSa: riboflavin synthase | 4-(1-D-Ribitylamino)-5-aminouracil + 3,4-dihydroxy-2-butanone 4-phosphate -> 6,7-Dimethyl-8-(1-D-ribityl)lumazine + 2 H2O + phosphate | cytosol | 2.5.1.9 | 909952.3.1810_8.peg | -
RBFSb: riboflavin synthase | 2 6,7-Dimethyl-8-(1-D-ribityl)lumazine -> 4-(1-D-Ribitylamino)-5-aminouracil + Riboflavin | cytosol | 2.5.1.9 | 909952.3.1812_10.peg | -
RBFK: Riboflavin Kinase | ATP + Riboflavin -> ADP + FMN + H+ | cytosol | 2.7.1.26 | 909952.3.1550_17_19.peg | -
FMNAT: FMN Adenylyltransferase | ATP + FMN + H+ -> FAD + Diphosphate | cytosol | 2.7.7.2 | 909952.3.1550_17_19.peg | -
DHPPDA2: diaminohydroxyphosphoribosylaminopryrimidine deaminase (25drapp) | 2,5-Diamino-6-(ribosylamino)-4-(3H)-pyrimidinone 5-phosphate + H2O + H+ -> 5-Amino-6-(5-phosphoribosylamino)uracil + Ammonium | cytosol | 3.5.4.26 | 909952.3.1813_2_5.peg | -
APRAUR: 5-amino-6-(5-phosphoribosylamino)uracil reductase | 5-Amino-6-(5-phosphoribosylamino)uracil + H+ + NADPH -> 5-Amino-6-(5-phosphoribitylamino)uracil + NADP+ | cytosol | 1.1.1.193 | 909952.3.1813_2_5.peg | -
PMDPHT: pyrimidine phosphatase | 5-Amino-6-(5-phosphoribitylamino)uracil + H2O -> 4-(1-D-Ribitylamino)-5-aminouracil + phosphate | cytosol | 3.1.3.- | - | -
FERO: Ferroxidase | 4 Fe2+ + 4 H+ + O2 -> 4 Fe3+ + 2 H2O | cytosol | 1.16.3.1 | PAZ_RS10530 | -
GTPCII: GTP cyclohydrolase II | GTP + 3 H2O -> 2,5-Diamino-6-hydroxy-4-(5-phosphoribosylamino)-pyrimidine + Formate + 2 H+ + Diphosphate | cytosol | 3.5.4.25 | 909952.3.1811_6.peg | -
DHPPDA: diaminohydroxyphosphoribosylaminopyrimidine deaminase | 2,5-Diamino-6-hydroxy-4-(5-phosphoribosylamino)-pyrimidine + H2O + H+ -> 5-Amino-6-(5-phosphoribosylamino)uracil + Ammonium | cytosol | 3.5.4.26 | (PAZ_RS08690 or WP_002514517.1) and PAZ_RS08690 | -
GTPDPK: GTP diphosphokinase | ATP + GTP -> AMP + Guanosine 3-diphosphate 5-triphosphate + H+ | cytosol | 2.7.6.5 | PAZ_RS05810 or WP_002515690.1 | -
NTD5_a: 5-Nucleotidase (dTMP) | H2O + NMN -> phosphate + N-Ribosylnicotinamide | cytosol | 3.1.3.35, 3.1.3.5, 3.1.3.89 | PAZ_RS10330 or PAZ_RS10335 | -

Genes: 909952.3.1813_2_5.peg, 909952.3.1811_6.peg, PAZ_RS08690, WP_002514517.1, PAZ_RS10530, 909952.3.1550_17_19.peg, PAZ_RS05810, WP_002515690.1, PAZ_RS10330, PAZ_RS10335, 909952.3.1810_8.peg, 909952.3.1812_10.peg